Gut microbiome atlas model msp_0551: beta-Alanine metabolism
Organism: [Eubacterium] sp. CAG:192 (metagenomic species pangenome msp_0551)
4 reactions.
The model file names no subsystems; reactions are grouped by the subsystem or pathway that their identifiers have in BiGG, VMH, KEGG or MetaCyc, so a group may be only a fragment of its pathway.

1. L-Aspartate 1-carboxy-lyase, EC 4.1.1.11, 4.1.1.15
   L-Aspartate + H+ -> CO2 + beta-Alanine  (cytosol)

2. 3-Aminopropanoate:2-oxoglutarate aminotransferase, EC 2.6.1.19, 2.6.1.55
   2-Oxoglutarate + beta-Alanine <-> L-Glutamate + 3-Oxopropanoate  (cytosol)

3. (R)-Pantoate:beta-alanine ligase (AMP-forming), EC 6.3.2.1
   ATP + beta-Alanine + Pantoate -> PPi + AMP + PAN  (cytosol)

4. Propanoyl-CoA:(acceptor) 2,3-oxidoreductase, EC 1.3.99.3
   Acrylyl-CoA + FADH2 -> FAD + Propionyl-CoA  (cytosol)